One subsystem of Chlamydomonas_reinhardtii_SEED_model (FarukEfe/McMasterU-iGEM-2025-Modelling), a genome-scale metabolic model of Chlamydomonas reinhardtii: 7 reactions and 3 genes.
The model file names no subsystems; reactions are grouped by the subsystem or pathway that their identifiers have in BiGG, VMH, KEGG or MetaCyc, so a group may be only a fragment of its pathway.

reaction | equation | compartment | EC | gene rule | PMID
glutathione:NADP+ oxidoreductase | NADP + 2 GSH ⇌ NADPH + H+ + Oxidized glutathione | cytosol_0 | 1.6.4.2, 1.8.1.7 | Cre09.g396252.t1.1 or Cre08.g368400.t1.2 | -
glutathione:NADP+ oxidoreductase | NADP + 2 GSH ⇌ NADPH + H+ + Oxidized glutathione | stroma_0 | 1.6.4.2, 1.8.1.7 | Cre09.g396252.t1.1 or Cre08.g368400.t1.2 | -
glutathione:NADP+ oxidoreductase | NADP + 2 GSH ⇌ NADPH + H+ + Oxidized glutathione | mitochondria_0 | 1.6.4.2, 1.8.1.7 | Cre09.g396252.t1.1 or Cre08.g368400.t1.2 | -
Isocitrate NADP plus oxidoreductase decarboxylating | NADP + D-threo-Isocitric acid → NADPH + CO2 + 2-Oxoglutarate | cytosol_0 | 1.1.1.42 | Cre04.g214500.t1.1 | -
Isocitrate NADP plus oxidoreductase decarboxylating d0 | NADP + D-threo-Isocitric acid → NADPH + CO2 + 2-Oxoglutarate | stroma_0 | 1.1.1.42 | Cre04.g214500.t1.1 | -
Isocitrate NADP plus oxidoreductase decarboxylating m0 | NADP + D-threo-Isocitric acid → NADPH + CO2 + 2-Oxoglutarate | mitochondria_0 | 1.1.1.42 | Cre04.g214500.t1.1 | -
Isocitrate NADP plus oxidoreductase decarboxylating x0 | NADP + D-threo-Isocitric acid → NADPH + CO2 + 2-Oxoglutarate | peroxisome_0 | 1.1.1.42 | Cre04.g214500.t1.1 | -

Subsystem: Glutathione metabolism